A KEGG organism pathway
Organism: Gardnerella vaginalis HMP9231 (Prokaryotes > Bacteria > Actinomycetota > Gardnerella)
Derived from the reference map by orthology, which does not show that the pathway is active here.

[Reaction sequence 1 (genes listed for only part of it)]
Step 1: IMP => Xanthosine 5'-phosphate. IMP + NAD+ + H2O <=> Xanthosine 5'-phosphate + NADH + H+ (R01130, EC 1.1.1.205). Catalysed by IMP dehydrogenase: guaB (HMPREF9231_0628), HMPREF9231_0768.
Step 2: Xanthosine 5'-phosphate => GMP. ATP + Xanthosine 5'-phosphate + Ammonia <=> AMP + Diphosphate + GMP (R01230, EC 6.3.5.2). Catalysed by GMP synthase (glutamine-hydrolysing): guaA (HMPREF9231_0973). Alternatively: ATP + Xanthosine 5'-phosphate + L-Glutamine + H2O <=> AMP + Diphosphate + GMP + L-Glutamate (R01231, EC 6.3.5.2). Catalysed by GMP synthase (glutamine-hydrolysing): guaA.
Step 3: GMP <=> GDP. ATP + GMP <=> ADP + GDP (R00332, EC 2.7.4.8). Catalysed by guanylate kinase: gmk (HMPREF9231_0804).
Step 4: GDP <=> GTP. Reaction R00330. No gene is listed for this step.

[Reaction sequence 2 (genes listed for only part of it)]
Step 1: ADP => dADP. dADP + Thioredoxin disulfide + H2O <=> Thioredoxin + ADP (R02017, EC 1.17.4.1). Catalysed by ribonucleoside-diphosphate reductase alpha chain: HMPREF9231_0189; ribonucleoside-diphosphate reductase beta chain: HMPREF9231_0188.
Step 2: dADP <=> dATP. Reaction R01137. No gene is listed for this step.
Step 3: New starting compound: GDP => dGDP. dGDP + Thioredoxin disulfide + H2O <=> GDP + Thioredoxin (R02019, EC 1.17.4.1). Catalysed by ribonucleoside-diphosphate reductase alpha chain: HMPREF9231_0189; ribonucleoside-diphosphate reductase beta chain: HMPREF9231_0188.
Step 4: dGDP <=> dGTP. Reaction R01857. No gene is listed for this step.
Step 5: New starting compound: CDP => dCDP. dCDP + Thioredoxin disulfide + H2O <=> Thioredoxin + CDP (R02024, EC 1.17.4.1). Catalysed by ribonucleoside-diphosphate reductase alpha chain: HMPREF9231_0189; ribonucleoside-diphosphate reductase beta chain: HMPREF9231_0188.
Step 6: dCDP <=> dCTP. Reaction R02326. No gene is listed for this step.
Step 7: New starting compound: UDP <=> dUDP. dUDP + Thioredoxin disulfide + H2O <=> Thioredoxin + UDP (R02018, EC 1.17.4.1). Catalysed by ribonucleoside-diphosphate reductase alpha chain: HMPREF9231_0189; ribonucleoside-diphosphate reductase beta chain: HMPREF9231_0188.
Step 8: dUDP <=> dUTP. Reaction R02331. No gene is listed for this step.

[Reaction sequence 3 (genes listed for only part of it)]
Step 1: UDP <=> dUDP. Reaction R02018 (HMPREF9231_0189, HMPREF9231_0188), as in step 7 of reaction sequence 2.
Step 2: dUDP <=> dUTP. Reaction R02331. No gene is listed for this step.
Step 3: dUTP => dUMP. dUTP + H2O <=> dUMP + Diphosphate (R02100, EC 3.6.1.23). Catalysed by dUTP diphosphatase: dut (HMPREF9231_0929).
Step 4: dUMP => dTMP. dUMP + 5,10-Methylenetetrahydrofolate <=> Dihydrofolate + dTMP (R02101, EC 2.1.1.45). Catalysed by thymidylate synthase: thyA (HMPREF9231_1008).
Step 5: dTMP => dTDP. ATP + dTMP <=> ADP + dTDP (R02094, EC 2.7.4.9). Catalysed by dTMP kinase: tmk (HMPREF9231_1283).
Step 6: dTDP <=> dTTP. Reaction R02093. No gene is listed for this step.

[Reaction sequence 4 (genes listed for only part of it)]
Step 1: IMP => N6-(1,2-Dicarboxyethyl)-AMP. GTP + IMP + L-Aspartate <=> GDP + Orthophosphate + N6-(1,2-Dicarboxyethyl)-AMP (R01135, EC 6.3.4.4). Catalysed by adenylosuccinate synthase: purA (HMPREF9231_1337).
Step 2: N6-(1,2-Dicarboxyethyl)-AMP => AMP. N6-(1,2-Dicarboxyethyl)-AMP <=> Fumarate + AMP (R01083, EC 4.3.2.2). Catalysed by adenylosuccinate lyase: HMPREF9231_0908.
Step 3: AMP <=> ADP. ATP + AMP <=> 2 ADP (R00127, EC 2.7.4.3). Catalysed by adenylate kinase: HMPREF9231_0258.
Step 4: ADP <=> ATP. Reaction R00331. No gene is listed for this step.

[Reaction sequence 5 (genes listed for only part of it)]
Step 1: UMP <=> UDP. ATP + UMP <=> ADP + UDP (R00158, EC 2.7.4.22). Catalysed by uridylate kinase: pyrH (HMPREF9231_0762).
Step 2: UDP <=> UTP. Reaction R00156. No gene is listed for this step.
Step 3: UTP => CTP. ATP + UTP + Ammonia <=> ADP + Orthophosphate + CTP (R00571, EC 6.3.4.2). Catalysed by CTP synthase: pyrG (HMPREF9231_0452). Alternatively: ATP + UTP + L-Glutamine + H2O <=> ADP + Orthophosphate + CTP + L-Glutamate (R00573, EC 6.3.4.2). Catalysed by CTP synthase: pyrG.
Step 4: CTP <=> CDP. Reaction R00570. No gene is listed for this step.

[Further reactions]
Adenosine => Inosine. Adenosine + H2O <=> Inosine + Ammonia (R01560, EC 3.5.4.4). Catalysed by purine-nucleoside/S-methyl-5'-thioadenosine phosphorylase / adenosine deaminase: HMPREF9231_1217.
Inosine <=> Hypoxanthine. Inosine + Orthophosphate <=> Hypoxanthine + alpha-D-Ribose 1-phosphate (R01863, EC 2.4.2.1). Catalysed by purine-nucleoside/S-methyl-5'-thioadenosine phosphorylase / adenosine deaminase: HMPREF9231_1217.
Guanosine <=> Guanine. Guanosine + Orthophosphate <=> Guanine + alpha-D-Ribose 1-phosphate (R02147, EC 2.4.2.1). Catalysed by purine-nucleoside/S-methyl-5'-thioadenosine phosphorylase / adenosine deaminase: HMPREF9231_1217.
Adenine <=> AMP. AMP + Diphosphate <=> Adenine + 5-Phospho-alpha-D-ribose 1-diphosphate (R00190, EC 2.4.2.7). Catalysed by adenine phosphoribosyltransferase: apt (HMPREF9231_0716).
Hypoxanthine => IMP. IMP + Diphosphate <=> Hypoxanthine + 5-Phospho-alpha-D-ribose 1-diphosphate (R01132, EC 2.4.2.8). Catalysed by hypoxanthine phosphoribosyltransferase: hpt (HMPREF9231_1114).
dGTP => Deoxyguanosine. dGTP + H2O <=> Deoxyguanosine + Triphosphate (R01856, EC 3.1.5.1). Catalysed by dGTPase: HMPREF9231_0660.
Guanine => GMP. GMP + Diphosphate <=> Guanine + 5-Phospho-alpha-D-ribose 1-diphosphate (R01229, EC 2.4.2.22, 2.4.2.8). Catalysed by hypoxanthine phosphoribosyltransferase: hpt; xanthine phosphoribosyltransferase: xpt (HMPREF9231_0433).
dGMP <=> dGDP. ATP + dGMP <=> ADP + dGDP (R02090, EC 2.7.4.8). Catalysed by guanylate kinase: gmk.
Uracil => UMP. UMP + Diphosphate <=> Uracil + 5-Phospho-alpha-D-ribose 1-diphosphate (R00966, EC 2.4.2.9). Catalysed by uracil phosphoribosyltransferase: upp (HMPREF9231_1368).
Uridine => Uracil. Uridine + H2O <=> Uracil + D-Ribose (R01080, EC 3.2.2.3). Catalysed by inosine/uridine nucleosidase: HMPREF9231_0391.
dUMP => dUDP. ATP + dUMP <=> ADP + dUDP (R02098, EC 2.7.4.9). Catalysed by dTMP kinase: tmk.
dCTP => dUTP. dCTP + H2O <=> dUTP + Ammonia (R02325, EC 3.5.4.13). Catalysed by dCTP deaminase: dcd (HMPREF9231_0072).
dTTP => dTMP. dTTP + H2O <=> dTMP + Diphosphate (R11323, EC 3.6.1.-). Catalysed by nucleoside triphosphate pyrophosphatase: maf (HMPREF9231_1239).
Inosine => Hypoxanthine. Inosine + H2O <=> Hypoxanthine + D-Ribose (R01770, EC 3.2.2.2). Catalysed by inosine/uridine nucleosidase: HMPREF9231_0391.
Adenosine <=> Adenine. Adenosine + Orthophosphate <=> Adenine + alpha-D-Ribose 1-phosphate (R01561, EC 2.4.2.1). Catalysed by purine-nucleoside/S-methyl-5'-thioadenosine phosphorylase / adenosine deaminase: HMPREF9231_1217.
Xanthine => Xanthosine 5'-phosphate. Xanthosine 5'-phosphate + Diphosphate <=> Xanthine + 5-Phospho-alpha-D-ribose 1-diphosphate (R02142, EC 2.4.2.22, 2.4.2.8). Catalysed by hypoxanthine phosphoribosyltransferase: hpt; xanthine phosphoribosyltransferase: xpt.
ATP => dATP. ATP + Formate <=> dATP + CO2 + H2O (R11634, EC 1.1.98.6). Catalysed by ribonucleoside-triphosphate reductase (formate): nrdD (HMPREF9231_1131).
GTP => dGTP. GTP + Formate <=> dGTP + CO2 + H2O (R11633, EC 1.1.98.6). Catalysed by ribonucleoside-triphosphate reductase (formate): nrdD.
UTP => UMP. UTP + H2O <=> UMP + Diphosphate (R00662, EC 3.6.1.-). Catalysed by nucleoside triphosphate pyrophosphatase: maf.
UTP => dUTP. UTP + Formate <=> dUTP + CO2 + H2O (R11635, EC 1.1.98.6). Catalysed by ribonucleoside-triphosphate reductase (formate): nrdD.
CTP => CMP. CTP + H2O <=> CMP + Diphosphate (R00515, EC 3.6.1.-). Catalysed by nucleoside triphosphate pyrophosphatase: maf.
CTP => dCTP. CTP + Formate <=> dCTP + CO2 + H2O (R11636, EC 1.1.98.6). Catalysed by ribonucleoside-triphosphate reductase (formate): nrdD.
XTP => Xanthosine 5'-phosphate. XTP + H2O <=> Xanthosine 5'-phosphate + Diphosphate (R02720, EC 3.6.1.66). Catalysed by XTP/dITP diphosphohydrolase: HMPREF9231_1158.
dITP => 2'-Deoxyinosine 5'-phosphate. dITP + H2O <=> 2'-Deoxyinosine 5'-phosphate + Diphosphate (R03531, EC 3.6.1.66). Catalysed by XTP/dITP diphosphohydrolase: HMPREF9231_1158.
dAMP <=> dADP. ATP + dAMP <=> ADP + dADP (R01547, EC 2.7.4.3). Catalysed by adenylate kinase: HMPREF9231_0258.

The pathway described above: Nucleotide metabolism - Gardnerella vaginalis HMP9231
KEGG pathway gvh01232
Class: Pathway map
